Cardiolipin Biosynthesis CL(12:0/i-13:0/i-22:0/24:0) (SMP0193521)

Organism: Homo sapiens
Category: Metabolite Pathway / Metabolic

Description:
Cardiolipin (CL) is an important component of the inner mitochondrial membrane where it constitutes about 20% of the total lipid composition. It is essential for the optimal function of numerous enzymes that are involved in mitochondrial energy metabolism (Wikipedia). Cardiolipin biosynthesis occurs mainly in the mitochondria, but there also exists an alternative synthesis route for CDP-diacylglycerol that takes place in the endoplasmic reticulum. This second route may supplement this pathway. All membrane-localized enzymes are coloured dark green in the image. First, dihydroxyacetone phosphate (or glycerone phosphate) from glycolysis is used by the cytosolic enzyme glycerol-3-phosphate dehydrogenase [NAD(+)] to synthesize sn-glycerol 3-phosphate. Second, the mitochondrial outer membrane enzyme glycerol-3-phosphate acyltransferase esterifies an acyl-group to the sn-1 position of sn-glycerol 3-phosphate to form 1-acyl-sn-glycerol 3-phosphate (lysophosphatidic acid or LPA). Third, the enzyme 1-acyl-sn-glycerol-3-phosphate acyltransferase converts LPA into phosphatidic acid (PA or 1,2-diacyl-sn-glycerol 3-phosphate) by esterifying an acyl-group to the sn-2 position of the glycerol backbone. PA is then transferred to the inner mitochondrial membrane to continue cardiolipin synthesis. Fourth, magnesium-dependent phosphatidate cytidylyltransferase catalyzes the conversion of PA into CDP-diacylglycerol. Fifth, CDP-diacylglycerol--glycerol-3-phosphate 3-phosphatidyltransferase synthesizes phosphatidylglycerophosphate (PGP). Sixth, phosphatidylglycerophosphatase and protein-tyrosine phosphatase dephosphorylates PGP to form phosphatidylglycerol (PG). Last, cardiolipin synthase catalyzes the synthesis of cardiolipin by transferring a phosphatidyl group from a second CDP-diacylglycerol to PG. It requires a divalent metal cation cofactor.

References:
PMID 16678169, PMID 21173190, PMID 22409430, PMID 18238778, PMID 16460752, PMID 24549054, PMID 7772607, PMID 14702039, PMID 17974005